One subsystem of Path2Models BMID000000142678, a genome-scale metabolic model of Desulfovibrio hydrothermalis AM13 = DSM 14728: 29 reactions and 46 genes.
The model assigns no subsystems; reactions are grouped by the KEGG pathway of their KEGG reaction, so a group may be only a fragment of its pathway. Arrows are two-way because the pipeline did not curate directions.

reaction | equation | compartment | EC | gene rule | PMID
acetyl-CoA:phosphate acetyltransferase | CoA + acetyl phosphate(2-) ⇌ acetyl-CoA(4-) + phosphate | intracellular | 2.3.1.8 | DESAM_22665 | -
acetyl-CoA:3-methyl-2-oxobutanoate C-acetyltransferase (thioester-hydrolysing, carboxymethyl-forming) | H2O + acetyl-CoA(4-) + 3-methyl-2-oxobutanoate ⇌ H(+) + CoA + (2S)-2-isopropylmalate(2-) | intracellular | 2.3.3.13, 4.1.3.12 | DESAM_21922 or DESAM_22258 | -
Acetyl-CoA:formate C-acetyltransferase | CoA + pyruvate ⇌ acetyl-CoA(4-) + formate | intracellular | 1.97.1.4, 2.3.1.54 | DESAM_21113 or DESAM_21354 or DESAM_21578 | -
acetyl-CoA:glyoxylate C-acetyltransferase (thioester-hydrolysing, carboxymethyl-forming) | H2O + acetyl-CoA(4-) + glyoxylate ⇌ H(+) + CoA + (S)-malate | intracellular | 2.3.3.9, 4.1.3.2 | DESAM_23240 | -
(S)-malate hydro-lyase (fumarate-forming) | H2O + fumarate(2-) ⇌ (S)-malate | intracellular | 4.2.1.2 | DESAM_20175 or DESAM_20176 | -
(S)-Malate:NADP+ oxidoreductase(oxaloacetate-decarboxylating) | CO(2) + pyruvate + NADPH ⇌ NADP(+) + (S)-malate | intracellular | 1.1.1.38, 1.1.1.39, 1.1.1.40, 4.1.1.3 | DESAM_20174 | -
(S)-malate:NAD+ oxidoreductase (decarboxylating) | NAD(+) + (S)-malate ⇌ NADH(2-) + CO(2) + pyruvate | intracellular | 1.1.1.38, 1.1.1.39, 1.1.1.40, 4.1.1.3 | DESAM_20174 | -
ATP:oxaloacetate carboxy-lyase (transphosphorylating;phosphoenolpyruvate-forming) | CO(2) + ADP + phosphoenolpyruvate ⇌ ATP + oxaloacetate | intracellular | 4.1.1.49 | DESAM_20122 | -
Pyruvate:carbon-dioxide ligase (ADP-forming) | pyruvate + ATP + bicarbonate ⇌ H(+) + oxaloacetate + ADP + phosphate | intracellular | 6.4.1.1 | DESAM_20125 or DESAM_20123 or DESAM_20124 | -
oxaloacetate carboxy-lyase (pyruvate-forming) | H(+) + oxaloacetate ⇌ CO(2) + pyruvate | intracellular | 1.1.1.38, 1.1.1.40, 4.1.1.-, 4.1.1.3 | DESAM_20123 or DESAM_20124 or DESAM_20125 | -
pyruvate:thiamin diphosphate acetaldehydetransferase (decarboxylating) | H(+) + H(+) + pyruvate + Thiamine diphosphate ⇌ CO(2) + 2-Hydroxyethyl-ThPP | intracellular | 1.2.4.1, 2.2.1.6, 4.1.1.1 | DESAM_22426 or DESAM_22427 or DESAM_22537 or DESAM_22538 or DESAM_22801 or DESAM_21578 | -
R03270 | H(+) + [Dihydrolipoyllysine-residue acetyltransferase] S-acetyldihydrolipoyllysine + Thiamine diphosphate ⇌ 2-Hydroxyethyl-ThPP + Enzyme N6-(lipoyl)lysine | intracellular | 1.2.4.1 | DESAM_21578 | -
enzyme N6-(dihydrolipoyl)lysine:NAD+ oxidoreductase | H(+) + NADH(2-) + Enzyme N6-(lipoyl)lysine ⇌ dihydrolipoylprotein + NAD(+) | intracellular | 1.8.1.4 | DESAM_21578 or DESAM_10088 or DESAM_10089 or DESAM_10090 or DESAM_10091 or DESAM_20735 or DESAM_20736 or DESAM_20737 or DESAM_20738 | -
acetyl-CoA:enzyme N6-(dihydrolipoyl)lysine S-acetyltransferase | dihydrolipoylprotein + acetyl-CoA(4-) ⇌ CoA + [Dihydrolipoyllysine-residue acetyltransferase] S-acetyldihydrolipoyllysine | intracellular | 2.3.1.12 | DESAM_21578 | -
pyruvate:ferredoxin 2-oxidoreductase (CoA-acetylating) | H(+) + CO(2) + reduced ferredoxin + acetyl-CoA(4-) ⇌ CoA + oxidized ferredoxin + pyruvate | intracellular | 1.2.7.-, 1.2.7.1 | DESAM_21113 or DESAM_21354 or DESAM_21578 or DESAM_20169 or DESAM_22670 | -
ATP:pyruvate 2-O-phosphotransferase | pyruvate + ATP ⇌ H(+) + ADP + phosphoenolpyruvate | intracellular | 2.7.1.40 | DESAM_10051 or DESAM_22031 or DESAM_21448 or DESAM_21850 or DESAM_22210 | -
ATP:pyruvate,water phosphotransferase | H2O + pyruvate + ATP ⇌ 2 H(+) + AMP + phosphoenolpyruvate + phosphate | intracellular | 2.7.9.2 | DESAM_21448 or DESAM_21850 or DESAM_22210 or DESAM_10051 | -
NTP:pyruvate O2-phosphotransferase | pyruvate + ribonucleoside triphosphate ⇌ ribonucleoside diphosphate + phosphoenolpyruvate | intracellular | 2.7.1.40 | DESAM_10051 or DESAM_21448 or DESAM_21850 or DESAM_22210 | -
phosphate:oxaloacetate carboxy-lyase (adding phosphate;phosphoenolpyruvate-forming) | H(+) + oxaloacetate + phosphate ⇌ CO(2) + H2O + phosphoenolpyruvate | intracellular | 4.1.1.31 | DESAM_20122 | -
GTP:oxaloacetate carboxy-lyase (adding GTP;phosphoenolpyruvate-forming) | H(+) + oxaloacetate + GTP ⇌ CO(2) + GDP(2-) + phosphoenolpyruvate | intracellular | 4.1.1.32 | DESAM_20122 | -
ITP:oxaloacetate carboxy-lyase (adding ITP; phosphoenolpyruvate-forming) | H(+) + CO(2) + phosphoenolpyruvate + IDP ⇌ ITP(3-) + oxaloacetate | intracellular | 4.1.1.32, 4.1.1.49 | DESAM_20122 | -
acetyl adenylate:CoA acetyltransferase | H(+) + AMP + acetyl-CoA(4-) ⇌ CoA + acetyl AMP | intracellular | 6.2.1.1 | DESAM_20564 or DESAM_20633 or DESAM_20863 or DESAM_21612 | -
ATP:acetate adenylyltransferase | H(+) + acetate + ATP ⇌ diphosphate(3-) + acetyl AMP | intracellular | 6.2.1.1 | DESAM_20564 or DESAM_20633 or DESAM_20863 or DESAM_21612 | -
diphosphate:acetate phosphotransferase | acetyl phosphate(2-) + phosphate ⇌ diphosphate(3-) + acetate | intracellular | 2.7.2.12 | DESAM_22664 | -
ATP:acetate phosphotransferase | acetyl phosphate(2-) + ADP ⇌ acetate + ATP | intracellular | 2.7.2.1, 2.7.2.15 | DESAM_22664 | -
Acetyl phosphate phosphohydrolase | H2O + acetyl phosphate(2-) ⇌ H(+) + acetate + phosphate | intracellular | 3.6.1.7 | DESAM_20258 | -
Acetate:CoA ligase (ADP-forming) | CoA + acetate + ATP ⇌ acetyl-CoA(4-) + ADP + phosphate | intracellular | 6.2.1.13 | DESAM_20564 or DESAM_20633 or DESAM_20863 or DESAM_21612 | -
Acetyl-CoA:carbon-dioxide ligase (ADP-forming) | H(+) + malonyl-CoA(5-) + ADP + phosphate ⇌ acetyl-CoA(4-) + ATP + bicarbonate | intracellular | 6.4.1.2 | DESAM_10178 or DESAM_22526 | -
Succinate:ubiquinone oxidoreductase | succinate(2-) + Ubiquinone ⇌ Ubiquinol + fumarate(2-) | intracellular | 1.3.5.1 | DESAM_20177 or DESAM_20178 or DESAM_20179 or DESAM_22346 | -

Genes: DESAM_10051, DESAM_22031, DESAM_21448, DESAM_21850, DESAM_22210, DESAM_21578, DESAM_10088, DESAM_10089, DESAM_10090, DESAM_10091, DESAM_20735, DESAM_20736, DESAM_20737, DESAM_20738, DESAM_20122, DESAM_20175, DESAM_20176, DESAM_20125, DESAM_20123, DESAM_20124, DESAM_21922, DESAM_22258, DESAM_22665, DESAM_22664, DESAM_21113, DESAM_21354, DESAM_20174, DESAM_23240, DESAM_20564, DESAM_20633, DESAM_20863, DESAM_21612, DESAM_10178, DESAM_22526, DESAM_20258, DESAM_22426, DESAM_22427, DESAM_22537, DESAM_22538, DESAM_22801, DESAM_20169, DESAM_22670, DESAM_20177, DESAM_20178, DESAM_20179, DESAM_22346

Subsystem: Pyruvate metabolism